AGORA2 Mycobacterium avium subsp paratuberculosis JQ5: ROS detoxification
Organism: Mycobacterium avium subsp paratuberculosis JQ5
3 reactions and 11 genes.
Reactions are grouped by the subsystem they have in other AGORA2 strains.

- 2 H+ + 2 superoxide → Hydrogen peroxide + O2 in the cytoplasm. Superoxide Dismutase (EC 1.15.1.1), encoded by GYW_RS0111920 or GYW_RS24395 or WP_003872294.1. KEGG R00275; MetaNetX MNXR104498.
- Hydrogen peroxide + Reduced thioredoxin → 2 H2O + Oxidized thioredoxin in the cytoplasm. hydrogen peroxide reductase (thioredoxin) (EC 1.11.1.7), encoded by GYW_RS0119005. MetaNetX MNXR84323.
- 2 Hydrogen peroxide → 2 H2O + O2 in the cytoplasm. Hydrogen-Peroxide:Hydrogen-Peroxide Oxidoreductase Ec:1.11.1.6, encoded by WP_003874051.1 or GYW_RS0113800 or GYW_RS0123305 or GYW_RS0116535 or GYW_RS0123635 or GYW_RS0110060 or WP_003878004.1 or GYW_RS0123305 or GYW_RS0113800 or WP_003874051.1 or WP_003878004.1 or GYW_RS0110060 or GYW_RS0123635 or GYW_RS0116535. MetaNetX MNXR1045.